Lactobacillus paracasei strain LC-Ikematsu (Tjmoutinho/Lactobacillus): Glycerophospholipid metabolism
Organism: Lacticaseibacillus paracasei
10 reactions and 9 genes.
The model file names no subsystems; reactions are grouped by the subsystem or pathway that their identifiers have in BiGG, VMH, KEGG or MetaCyc, so a group may be only a fragment of its pathway.

1. sn-Glycero-3-phosphocholine glycerophosphohydrolase (rxn00758_c), EC 3.1.4.2, 3.1.4.46
   H2O + Glycerophosphocholine → H+ + Glycerol-3-phosphate + Choline  (cytosol)
   Genes: 1597__SBML_DOT5SBML_DOT__peg_._350 or 1597__SBML_DOT5SBML_DOT__peg_._597 or 1597__SBML_DOT5SBML_DOT__peg_._700

2. sn-Glycerol-3-phosphate:NADP+ 2-oxidoreductase (rxn00612_c), EC 1.1.1.94
   NADP + Glycerol-3-phosphate ⇌ NADPH + H+ + Glycerone-phosphate  (cytosol)
   Genes: 1597__SBML_DOT5SBML_DOT__peg_._1939 or 1597__SBML_DOT5SBML_DOT__peg_._1939

3. sn-Glycerol-3-phosphate:NAD+ 2-oxidoreductase (rxn00611_c), EC 1.1.1.8, 1.1.1.94
   NAD + Glycerol-3-phosphate ⇌ NADH + H+ + Glycerone-phosphate  (cytosol)
   Genes: 1597__SBML_DOT5SBML_DOT__peg_._1939 or 1597__SBML_DOT5SBML_DOT__peg_._1939

4. Acyl-CoA:glycerone-phosphate O-acyltransferase (rxn05919_c), EC 2.3.1.42
   Glycerone-phosphate + Acyl-CoA ⇌ CoA + Acylglycerone phosphate  (cytosol)
   Genes: 1597__SBML_DOT5SBML_DOT__peg_._2235

5. sn-Glycerol-3-phosphate:(acceptor) 2-oxidoreductase (rxn00616_c), EC 1.1.5.3, 1.1.99.5
   FAD + H+ + Glycerol-3-phosphate ⇌ Glycerone-phosphate + FADH2  (cytosol)
   Genes: 1597__SBML_DOT5SBML_DOT__peg_._433

6. sn-Glycero-3-phosphoethanolamine glycerophosphohydrolase (rxn01073_c), EC 3.1.4.2, 3.1.4.46
   H2O + Glycerophosphoethanolamine ⇌ H+ + Glycerol-3-phosphate + Aminoethanol  (cytosol)
   Genes: 1597__SBML_DOT5SBML_DOT__peg_._350 or 1597__SBML_DOT5SBML_DOT__peg_._597 or 1597__SBML_DOT5SBML_DOT__peg_._700

7. CTP:sn-glycerol-3-phosphate cytidylyltransferase (rxn00621_c), EC 2.7.7.39
   CTP + Glycerol-3-phosphate → PPi + CDPglycerol  (cytosol)

8. ethanolamine ammonia-lyase (acetaldehyde-forming) (rxn00539_c), EC 4.3.1.7
   Aminoethanol ⇌ NH3 + Acetaldehyde  (cytosol)
   Genes: 1597__SBML_DOT5SBML_DOT__peg_._2669

9. ATP:choline phosphotransferase (rxn00751_c), EC 2.7.1.32
   ATP + Choline ⇌ ADP + H+ + Phosphocholine  (cytosol)
   Genes: 1597__SBML_DOT5SBML_DOT__peg_._105

10. CTP:ethanolamine-phosphate cytidylyltransferase (rxn01479_c), EC 2.7.7.14
   CTP + Phosphoethanolamine ⇌ PPi + CDPethanolamine  (cytosol)
   Genes: 1597__SBML_DOT5SBML_DOT__peg_._303